Bile acid metabolism in Bacteroides sp. 2_1_33B
Subsystem of AGORA 1.03 Bacteroides sp. 2_1_33B, a genome-scale metabolic model of Bacteroides sp. 2_1_33B. It holds 4 reactions and 1 gene.

1. Glycochenodeoxycholate hydrolysis by bile salt hydrolase (EC 3.5.1.24) (GCDCHOLBHSe)
   glycochenodeoxycholate + H2O → chenodeoxycholate + Glycine + H+  (extracellular space)
   Genes: 469589.3.peg.1148

2. Glycocholate hydrolysis by bile salt hydrolase (EC 3.5.1.24) (GCHOLBHSe)
   glycocholate + H2O → Cholate + Glycine + H+  (extracellular space)
   Genes: 469589.3.peg.1148

3. Taurochenodeoxycholate hydrolysis by bile salt hydrolase (EC 3.5.1.24, EC 3.5.1.74) (TCDCHOLBHSe)
   H2O + taurochenodeoxycholate → chenodeoxycholate + H+ + Taurine  (extracellular space)
   Genes: 469589.3.peg.1148

4. Taurocholate hydrolysis by bile salt hydrolase (EC 3.5.1.24) (TCHOLBHSe)
   H2O + taurocholate → Cholate + H+ + Taurine  (extracellular space)
   Genes: 469589.3.peg.1148